Pyrimidine catabolism in an organism or community that the file does not name
Subsystem of SRR9220596.asm1 (Gibbons-Lab/2021_microbiome_course_data), a genome-scale metabolic model of an organism or community that the file does not name. It holds 4 reactions and 3 genes.
The model file names no subsystems; reactions are grouped by the subsystem or pathway that their identifiers have in BiGG, VMH, KEGG or MetaCyc, so a group may be only a fragment of its pathway.

- 5,6-dihydrouracil + H2O -> N-Carbamoyl-beta-alanine + H+ in the cytosol. Dihydropyrimidinase (5,6-dihydrouracil) (EC 3.5.2.2), encoded by k141_181_111.
- 5,6-Dihydrothymine + H2O -> 3-Ureidoisobutyrate + H+ in the cytosol. Dihydropyrimidinase (dihydrothymine) (EC 3.5.2.2), encoded by k141_181_111.
- 5,6-dihydrouracil + Nicotinamide adenine dinucleotide phosphate <-> H+ + Nicotinamide adenine dinucleotide phosphate - reduced + Uracil in the cytosol. Dihydrouracil dehydrogenase (NADP) (EC 1.3.1.2), encoded by k141_90_368 or (k141_168_128 and k141_90_368).
- 5,6-Dihydrothymine + Nicotinamide adenine dinucleotide phosphate <-> H+ + Nicotinamide adenine dinucleotide phosphate - reduced + Thymine in the cytosol. Dihydrothymin dehydrogenase (NADP) (EC 1.3.1.2), encoded by k141_90_368 or (k141_168_128 and k141_90_368).

Genes: k141_181_111, k141_90_368, k141_168_128